Pathway: beta-Alanine metabolism - Janthinobacterium sp. 1_2014MBL_MicDiv
KEGG pathway jaz00410
Organism: Janthinobacterium sp. 1_2014MBL_MicDiv (Prokaryotes > Bacteria > Betaproteobacteria > Janthinobacterium)
Derived from the reference map by orthology, which does not show that the pathway is active here.
Class: Metabolism > Metabolism of other amino acids

Pyrimidine degradation, uracil => beta-alanine, thymine => 3-aminoisobutanoate (module M00046, complete in this genome):
1. Uracil <=> 5,6-Dihydrouracil. 5,6-Dihydrouracil + NAD+ <=> Uracil + NADH + H+ (R00977, EC 1.3.1.1). Catalysed by dihydropyrimidine dehydrogenase (NAD+) subunit PreT: YQ44_22030; dihydropyrimidine dehydrogenase (NAD+) subunit PreA: YQ44_22025.
2. 5,6-Dihydrouracil <=> 3-Ureidopropionate. 5,6-Dihydrouracil + H2O <=> 3-Ureidopropionate (R02269, EC 3.5.2.2). Catalysed by dihydropyrimidinase: YQ44_22015.
3. 3-Ureidopropionate <=> beta-Alanine. 3-Ureidopropionate + H2O <=> beta-Alanine + CO2 + Ammonia (R00905, EC 3.5.1.6). Catalysed by beta-ureidopropionase / N-carbamoyl-L-amino-acid hydrolase: YQ44_22005, YQ44_22010.
4. New starting compound: Thymine => (R)-5,6-Dihydrothymine. (R)-5,6-Dihydrothymine + NAD+ <=> Thymine + NADH + H+ (R11026, EC 1.3.1.1). Catalysed by dihydropyrimidine dehydrogenase (NAD+) subunit PreT: YQ44_22030; dihydropyrimidine dehydrogenase (NAD+) subunit PreA: YQ44_22025.
5. (R)-5,6-Dihydrothymine => (R)-3-Ureidoisobutyrate. (R)-5,6-Dihydrothymine + H2O <=> (R)-3-Ureidoisobutyrate (R03055, EC 3.5.2.2). Catalysed by dihydropyrimidinase: YQ44_22015.
6. (R)-3-Ureidoisobutyrate => (R)-3-Amino-2-methylpropanoate. (R)-3-Ureidoisobutyrate + H2O <=> (R)-3-Amino-2-methylpropanoate + CO2 + Ammonia (R04666, EC 3.5.1.6). Catalysed by beta-ureidopropionase / N-carbamoyl-L-amino-acid hydrolase: YQ44_22005, YQ44_22010.

Further reactions:
Propanoyl-CoA <=> Propenoyl-CoA. Electron-transferring flavoprotein + Propanoyl-CoA <=> Reduced electron-transferring flavoprotein + Propenoyl-CoA (R04432, EC 1.3.8.1). Catalysed by butyryl-CoA dehydrogenase: YQ44_27235.
3-Oxopropanoate => Acetyl-CoA. 3-Oxopropanoate + CoA + NAD+ <=> Acetyl-CoA + CO2 + NADH + H+ (R00705, EC 1.2.1.18, 1.2.1.27). Catalysed by malonate-semialdehyde dehydrogenase (acetylating) / methylmalonate-semialdehyde dehydrogenase: YQ44_22035, YQ44_00750, YQ44_15420, YQ44_15605.
3-Oxopropanoate => Acetyl-CoA. 3-Oxopropanoate + CoA + NADP+ <=> Acetyl-CoA + CO2 + NADPH + H+ (R00706, EC 1.2.1.18). Catalysed by malonate-semialdehyde dehydrogenase (acetylating) / methylmalonate-semialdehyde dehydrogenase: YQ44_22035, YQ44_00750, YQ44_15420, YQ44_15605.
3-Oxopropanoate <=> beta-Alanine. L-Alanine + 3-Oxopropanoate <=> Pyruvate + beta-Alanine (R00907, EC 2.6.1.18). Catalysed by beta-alanine--pyruvate transaminase: YQ44_22040.
beta-Alanine => Pantothenate. ATP + (R)-Pantoate + beta-Alanine <=> AMP + Diphosphate + Pantothenate (R02473, EC 6.3.2.1). Catalysed by pantoate--beta-alanine ligase: YQ44_17460.
L-Aspartate => beta-Alanine. L-Aspartate <=> beta-Alanine + CO2 (R00489, EC 4.1.1.15). Catalysed by glutamate decarboxylase: YQ44_14880.
3-Aminopropanal => beta-Alanine. 3-Aminopropanal + NAD+ + H2O <=> beta-Alanine + NADH + H+ (R00904, EC 1.2.1.3). Catalysed by aldehyde dehydrogenase (NAD+): YQ44_22090.
4-Aminobutyraldehyde => 4-Aminobutanoate. 4-Aminobutyraldehyde + NAD+ + H2O <=> 4-Aminobutanoate + NADH + H+ (R02549, EC 1.2.1.3). Catalysed by aldehyde dehydrogenase (NAD+): YQ44_22090.

Modules complete in this genome:
Pyrimidine degradation, uracil => beta-alanine, thymine => 3-aminoisobutanoate (M00046)
